bin30.fa_assembly.RAST.mdl (vicru93/Community-scale-metabolic-modelling-in-AD): Glycine, serine and threonine metabolism
Organism: an organism or community that the file does not name
19 reactions and 36 genes.
The model file names no subsystems; reactions are grouped by the subsystem or pathway that their identifiers have in BiGG, VMH, KEGG or MetaCyc, so a group may be only a fragment of its pathway.

- ATP + Glycerate -> ADP + H+ + 3-Phosphoglycerate in the cytosol. ATP:(R)-glycerate 3-phosphotransferase (EC 2.7.1.31), encoded by bin30.fa_assembly.RAST.CDS.956 and bin30.fa_assembly.RAST.CDS.956_mRNA.
- NAD + 3-Phosphoglycerate <-> NADH + H+ + 3-Phosphonooxypyruvate in the cytosol. 3-Phospho-D-glycerate:NAD+ 2-oxidoreductase (EC 1.1.1.95), encoded by bin30.fa_assembly.RAST.CDS.1127_mRNA and bin30.fa_assembly.RAST.CDS.1127.
- 2-Oxoglutarate + phosphoserine <-> L-Glutamate + 3-Phosphonooxypyruvate in the cytosol. 3-Phosphoserine:2-oxoglutarate aminotransferase (EC 2.6.1.52), encoded by bin30.fa_assembly.RAST.CDS.346 and bin30.fa_assembly.RAST.CDS.346_mRNA.
- NAD + L-Homoserine <-> NADH + H+ + L-Aspartate4-semialdehyde in the cytosol. L-Homoserine:NAD+ oxidoreductase (EC 1.1.1.3), encoded by bin30.fa_assembly.RAST.CDS.458_mRNA and bin30.fa_assembly.RAST.CDS.458.
- NADP + L-Homoserine <-> NADPH + H+ + L-Aspartate4-semialdehyde in the cytosol. L-Homoserine:NADP+ oxidoreductase (EC 1.1.1.3), encoded by bin30.fa_assembly.RAST.CDS.458_mRNA and bin30.fa_assembly.RAST.CDS.458.
- H2O + O-Phospho-L-homoserine -> Phosphate + L-Threonine in the cytosol. O-phospho-L-homoserine phosphate-lyase (adding water;L-threonine-forming) (EC 4.2.3.1, 4.2.99.2), encoded by bin30.fa_assembly.RAST.CDS.518 and bin30.fa_assembly.RAST.CDS.518_mRNA.
- L-Threonine -> NH3 + 2-Oxobutyrate in the cytosol. L-threonine ammonia-lyase (2-oxobutanoate-forming) (EC 4.3.1.19), encoded by bin30.fa_assembly.RAST.CDS.127_mRNA and bin30.fa_assembly.RAST.CDS.127.
- NAD + L-Threonine <-> NADH + H+ + L-2-Amino-acetoacetate in the cytosol. L-Threonine:NAD+ oxidoreductase (EC 1.1.1.103), encoded by bin30.fa_assembly.RAST.CDS.1159.
- NAD + Choline <-> NADH + H+ + Betaine aldehyde in the cytosol. choline dehydrogenase (EC 1.1.1.1), encoded by bin30.fa_assembly.RAST.CDS.1435 and bin30.fa_assembly.RAST.CDS.313 and bin30.fa_assembly.RAST.CDS.1074 and bin30.fa_assembly.RAST.CDS.1297 and bin30.fa_assembly.RAST.CDS.930 and bin30.fa_assembly.RAST.CDS.1074_mRNA and bin30.fa_assembly.RAST.CDS.1435_mRNA.
- H2O + NADP + Betaine aldehyde -> BET + NADPH + 2 H+ in the cytosol. p-Cumic alcohol:NADP+ oxidoreductase (EC 1.2.1.8), no gene assigned.
- ATP + L-Aspartate -> ADP + 4-Phospho-L-aspartate in the cytosol. ATP:L-aspartate 4-phosphotransferase (EC 2.7.2.4), no gene assigned.
- NADPH + H+ + 4-Phospho-L-aspartate -> NADP + Phosphate + L-Aspartate4-semialdehyde in the cytosol. L-Aspartate-4-semialdehyde:NADP+ oxidoreductase (phosphorylating) (EC 1.2.1.11), encoded by bin30.fa_assembly.RAST.CDS.1081 and bin30.fa_assembly.RAST.CDS.1081_mRNA.
- H2O + phosphoserine -> Phosphate + L-Serine in the cytosol. O-phospho-L-serine phosphohydrolase (EC 3.1.3.3), no gene assigned.
- L-Serine -> NH3 + Pyruvate in the cytosol. L-serine ammonia-lyase (EC 4.3.1.19, 4.3.1.17), encoded by (bin30.fa_assembly.RAST.CDS.127_mRNA and bin30.fa_assembly.RAST.CDS.127) or (bin30.fa_assembly.RAST.CDS.448 and bin30.fa_assembly.RAST.CDS.556 and bin30.fa_assembly.RAST.CDS.447 and bin30.fa_assembly.RAST.CDS.447_mRNA and bin30.fa_assembly.RAST.CDS.556_mRNA and bin30.fa_assembly.RAST.CDS.448_mRNA).
- Pyruvate + L-Serine <-> L-Alanine + Hydroxypyruvate in the cytosol. L-Serine:pyruvate aminotransferase (EC 2.6.1.51), encoded by bin30.fa_assembly.RAST.CDS.1305_mRNA and bin30.fa_assembly.RAST.CDS.1305.
- H2O + Glycine + 5-10-Methylenetetrahydrofolate <-> L-Serine + Tetrahydrofolate in the cytosol. 5,10-Methylenetetrahydrofolate:glycine hydroxymethyltransferase (EC 2.1.2.1), encoded by bin30.fa_assembly.RAST.CDS.1111 and bin30.fa_assembly.RAST.CDS.1111_mRNA.
- Tetrahydrofolate + S-Aminomethyldihydrolipoylprotein -> NH3 + 5-10-Methylenetetrahydrofolate + Dihydrolipolprotein in the cytosol. S-aminomethyldihydrolipoylprotein:(6S)-tetrahydrofolate aminomethyltransferase (ammonia-forming) (EC 2.1.2.10), encoded by bin30.fa_assembly.RAST.CDS.1408 and bin30.fa_assembly.RAST.CDS.1408_mRNA.
- S-Adenosyl-homocysteine + H+ + Sarcosine -> S-Adenosyl-L-methionine + Glycine in the cytosol. S-Adenosyl-L-methionine:glycine N-methyltransferase (EC 2.1.1.20, 2.1.1.162, 2.1.1.156), no gene assigned.
- Acetyl-CoA + Glycine -> CoA + L-2-Amino-acetoacetate in the cytosol. Acetyl-CoA:glycine C-acetyltransferase (EC 2.3.1.29), encoded by bin30.fa_assembly.RAST.CDS.1161 and bin30.fa_assembly.RAST.CDS.1161_mRNA.

Genes: bin30.fa_assembly.RAST.CDS.127_mRNA, bin30.fa_assembly.RAST.CDS.127, bin30.fa_assembly.RAST.CDS.448, bin30.fa_assembly.RAST.CDS.556, bin30.fa_assembly.RAST.CDS.447, bin30.fa_assembly.RAST.CDS.447_mRNA, bin30.fa_assembly.RAST.CDS.556_mRNA, bin30.fa_assembly.RAST.CDS.448_mRNA, bin30.fa_assembly.RAST.CDS.956, bin30.fa_assembly.RAST.CDS.956_mRNA, bin30.fa_assembly.RAST.CDS.1111, bin30.fa_assembly.RAST.CDS.1111_mRNA, bin30.fa_assembly.RAST.CDS.458_mRNA, bin30.fa_assembly.RAST.CDS.458, bin30.fa_assembly.RAST.CDS.1081, bin30.fa_assembly.RAST.CDS.1081_mRNA, bin30.fa_assembly.RAST.CDS.1305_mRNA, bin30.fa_assembly.RAST.CDS.1305, bin30.fa_assembly.RAST.CDS.518, bin30.fa_assembly.RAST.CDS.518_mRNA, bin30.fa_assembly.RAST.CDS.1127_mRNA, bin30.fa_assembly.RAST.CDS.1127, bin30.fa_assembly.RAST.CDS.1408, bin30.fa_assembly.RAST.CDS.1408_mRNA, bin30.fa_assembly.RAST.CDS.1159, bin30.fa_assembly.RAST.CDS.1435, bin30.fa_assembly.RAST.CDS.313, bin30.fa_assembly.RAST.CDS.1074, bin30.fa_assembly.RAST.CDS.1297, bin30.fa_assembly.RAST.CDS.930, bin30.fa_assembly.RAST.CDS.1074_mRNA, bin30.fa_assembly.RAST.CDS.1435_mRNA, bin30.fa_assembly.RAST.CDS.1161, bin30.fa_assembly.RAST.CDS.1161_mRNA, bin30.fa_assembly.RAST.CDS.346, bin30.fa_assembly.RAST.CDS.346_mRNA